Glutathione metabolism in an organism or community that the file does not name
Subsystem of Model Exported from COBRA Toolbox (yms-xjtu/gsmmv1), a genome-scale metabolic model of an organism or community that the file does not name. It holds 6 reactions and 10 genes.

1. S-(hydroxymethyl)glutathione dehydrogenase (rxn04792_c0), EC 1.1.1.284
   NAD + S-(Hydroxymethyl)glutathione ⇌ NADH + H+ + S-Formylglutathione  (cytosol)
   Genes: TX73_RS10080

2. glutathione:NADP+ oxidoreductase (rxn00086_c0), EC 1.8.1.7
   NADP + 2 GSH ⇌ NADPH + H+ + Oxidized glutathione  (cytosol)
   Genes: TX73_RS10220

3. glutathione gamma-glutamylaminopeptidase (rxn00350_c0), EC 3.4.19.13
   H2O + GSH → L-Glutamate + Cys-Gly  (cytosol)
   Genes: TX73_RS22905 or TX73_RS04005 or TX73_RS12055 or TX73_RS00130

4. L-Glutamate:L-cysteine gamma-ligase (ADP-forming) (rxn00646_c0), EC 6.3.2.2
   ATP + L-Glutamate + L-Cysteine → ADP + Phosphate + H+ + gamma-Glutamylcysteine  (cytosol)
   Genes: TX73_RS04240

5. gamma-L-Glutamyl-L-cysteine:glycine ligase (ADP-forming) (rxn00351_c0), EC 6.3.2.3
   ATP + Glycine + gamma-Glutamylcysteine → ADP + Phosphate + GSH + H+  (cytosol)
   Genes: TX73_RS01670

6. L-cysteinylglycine dipeptidase (rxn00650_c0), EC 3.4.11.1
   H2O + Cys-Gly ⇌ Glycine + L-Cysteine  (cytosol)
   Genes: TX73_RS15830 or TX73_RS19095